Glyoxylate and dicarboxylate metabolism in Alicycliphilus denitrificans (strain DSM 14773 / CIP 107495 / K601)
Subsystem of Path2Models BMID000000141259, a genome-scale metabolic model of Alicycliphilus denitrificans (strain DSM 14773 / CIP 107495 / K601). It holds 41 reactions and 105 genes.
The model assigns no subsystems; reactions are grouped by the KEGG pathway of their KEGG reaction, so a group may be only a fragment of its pathway. Arrows are two-way because the pipeline did not curate directions.

- H2O + cis-aconitate(3-) ⇌ isocitrate(3-) in the intracellular. isocitrate hydro-lyase (cis-aconitate-forming) (EC 4.2.1.3), encoded by Alide2_0975 or Alide2_1376 or Alide2_2102 or Alide2_2219. KEGG R01900.
- isocitrate(3-) ⇌ succinate(2-) + glyoxylate in the intracellular. isocitrate glyoxylate-lyase (succinate-forming) (EC 4.1.3.1), encoded by Alide2_2832. KEGG R00479.
- H2O + acetyl-CoA(4-) + glyoxylate ⇌ H(+) + CoA + (S)-malate in the intracellular. acetyl-CoA:glyoxylate C-acetyltransferase (thioester-hydrolysing, carboxymethyl-forming) (EC 2.3.3.9, 4.1.3.2), encoded by Alide2_4446 or MetaCyc_GHU6_4503_MONOMER. KEGG R00472.
- H(+) + NADH(2-) + oxaloacetate ⇌ NAD(+) + (S)-malate in the intracellular. (S)-malate:NAD+ oxidoreductase (EC 1.1.1.299, 1.1.1.37, 1.1.1.38), encoded by Alide2_2216 or MetaCyc_GHU6_2936_MONOMER. KEGG R00342.
- CoA + ATP + (S)-malate ⇌ (S)-malyl-CoA + ADP + phosphate in the intracellular. (S)-Malate:CoA ligase (ADP-forming) (EC 6.2.1.9), encoded by MetaCyc_GHU6_4667_MONOMER. KEGG R01256.
- acetyl-CoA(4-) + glyoxylate ⇌ (S)-malyl-CoA in the intracellular. (3S)-3-carboxy-3-hydroxypropanoyl-CoA glyoxylate-lyase (acetyl-CoA-forming) (EC 4.1.3.24), encoded by MetaCyc_GHU6_485_MONOMER. KEGG R00473.
- H(+) + NADH(2-) + 3-hydroxypyruvate ⇌ D-glycerate + NAD(+) in the intracellular. D-Glycerate:NAD+ 2-oxidoreductase (EC 1.1.1.26, 1.1.1.29, 1.1.1.79, 1.1.1.81), encoded by Alide2_2570 or Alide2_1346 or Alide2_4142 or MetaCyc_GHU6_2601_MONOMER. KEGG R01388.
- H(+) + 3-hydroxypyruvate + NADPH ⇌ D-glycerate + NADP(+) in the intracellular. D-Glycerate:NADP+ 2-oxidoreductase (EC 1.1.1.79, 1.1.1.81, 1.1.1.92), encoded by Alide2_1346 or Alide2_4142 or Alide2_2570 or MetaCyc_GHU6_1358_MONOMER or MetaCyc_GHU6_4194_MONOMER. KEGG R01392.
- H(+) + NADH(2-) + 2-hydroxy-3-oxopropanoate ⇌ D-glycerate + NAD(+) in the intracellular. (R)-Glycerate:NAD+ oxidoreductase (EC 1.1.1.-, 1.1.1.60), encoded by Alide2_1353. KEGG R01745.
- H(+) + 2-hydroxy-3-oxopropanoate + NADPH ⇌ D-glycerate + NADP(+) in the intracellular. (R)-Glycerate:NADP+ oxidoreductase (EC 1.1.1.60), encoded by Alide2_1353 or MetaCyc_GHU6_452_MONOMER or MetaCyc_GHU6_1365_MONOMER or MetaCyc_GHU6_2465_MONOMER. KEGG R01747.
- H(+) + 3-phospho-D-glycerate + ADP ⇌ D-glycerate + ATP in the intracellular. ATP:(R)-glycerate 3-phosphotransferase (EC 2.7.1.31), encoded by MetaCyc_GHU6_1358_MONOMER. KEGG R01514.
- H(+) + NADPH + glyoxylate ⇌ glycolate + NADP(+) in the intracellular. glycolate:NADP+ oxidoreductase (EC 1.1.1.26, 1.1.1.79), encoded by Alide2_4142 or Alide2_0231 or Alide2_0233 or Alide2_0455 or Alide2_0580 or Alide2_2570. KEGG R00465.
- hydrogen peroxide + glyoxylate ⇌ glycolate + dioxygen in the intracellular. Glycolate:oxygen 2-oxidoreductase (EC 1.1.3.-, 1.1.3.15), encoded by Alide2_0231 or Alide2_0233 or Alide2_0455 or Alide2_0580 or Alide2_2570 or Alide2_4142. KEGG R00475.
- H2O + 2-phosphonatoglycolate(3-) ⇌ glycolate + phosphate in the intracellular. 2-Phosphoglycolate phosphohydrolase (EC 3.1.3.18), encoded by Alide2_1253 or Alide2_1984 or Alide2_4398 or MetaCyc_GHU6_2008_MONOMER or MetaCyc_GHU6_4455_MONOMER. KEGG R01334.
- H(+) + NADH(2-) + glyoxylate ⇌ glycolate + NAD(+) in the intracellular. Glycolate:NAD+ oxidoreductase (EC 1.1.1.26, 1.1.1.29, 1.1.1.79), encoded by Alide2_2570 or Alide2_0231 or Alide2_0233 or Alide2_0455 or Alide2_0580 or Alide2_4142 or MetaCyc_GHU6_2920_MONOMER or MetaCyc_GHU6_3309_MONOMER or MetaCyc_GHU6_3619_MONOMER. KEGG R00717.
- AH2 + glyoxylate ⇌ glycolate + an oxidized electron acceptor in the intracellular. glycolate:acceptor 2-oxidoreductase (EC 1.1.99.14), encoded by Alide2_0231 or Alide2_0233 or Alide2_0455 or Alide2_0580 or Alide2_2570 or Alide2_4142 or MetaCyc_GHU6_233_MONOMER. KEGG R00476.
- AH2 + mesaconyl-C1-CoA ⇌ methylsuccinyl-CoA + an oxidized electron acceptor in the intracellular. methylsuccinyl-CoA:acceptor 2,3-oxidoreductase, encoded by Alide2_1233. KEGG R09293.
- formate + NAD(+) ⇌ NADH(2-) + CO(2) in the intracellular. Formate:NAD+ oxidoreductase (EC 1.2.1.2), encoded by Alide2_1046 or Alide2_1052 or Alide2_1053 or Alide2_1055 or MetaCyc_GHU6_1063_MONOMER or MetaCyc_GHU6_1065_MONOMER. KEGG R00519.
- H(+) + 2 glyoxylate ⇌ CO(2) + 2-hydroxy-3-oxopropanoate in the intracellular. glyoxylate carboxy-lyase (dimerizing; tartronate-semialdehyde-forming) (EC 4.1.1.47), encoded by Alide2_1351 or MetaCyc_GHU6_1363_MONOMER. KEGG R00013.
- 3-hydroxypyruvate ⇌ 2-hydroxy-3-oxopropanoate in the intracellular. hydroxypyruvate aldose-ketose-isomerase (EC 5.3.1.22), encoded by Alide2_1352 or Alide2_2303 or MetaCyc_GHU6_1364_MONOMER or MetaCyc_GHU6_2331_MONOMER. KEGG R01394.
- glycine + (6S)-5,6,7,8-tetrahydrofolate + NAD(+) ⇌ NADH(2-) + CO(2) + NH4(+) + (6R)-5,10-methylenetetrahydrofolate in the intracellular. glycine synthase (EC 1.4.4.2, 1.8.1.4, 2.1.2.10), encoded by Alide2_2542 or Alide2_2541 or MetaCyc_GHU6_2574_MONOMER. KEGG R01221.
- H(+) + CO(2) + ferrocytochrome b1 ⇌ formate + ferricytochrome b1 in the intracellular. Formate:ferricytochrome-b1 oxidoreductase (EC 1.2.2.1), encoded by MetaCyc_GHU6_1063_MONOMER or MetaCyc_GHU6_1065_MONOMER. KEGG R03146.
- formate + L-glutamate ⇌ N-formyl-L-glutamate(2-) + H2O in the intracellular. N-Formyl-L-glutamate amidohydrolase (EC 3.5.1.68), encoded by Alide2_1701 or MetaCyc_GHU6_911_MONOMER or MetaCyc_GHU6_1723_MONOMER. KEGG R00525.
- H(+) + L-kynurenine zwitterion + formate ⇌ N-formyl-L-kynurenine zwitterion + H2O in the intracellular. N-Formyl-L-kynurenine amidohydrolase (EC 3.5.1.9), encoded by Alide2_3548. KEGG R01959.
- H2O + 10-formyltetrahydrofolate(2-) ⇌ H(+) + formate + (6S)-5,6,7,8-tetrahydrofolate in the intracellular. 10-Formyltetrahydrofolate amidohydrolase (EC 3.5.1.10), encoded by Alide2_0457 or MetaCyc_GHU6_462_MONOMER. KEGG R00944.
- (6R)-5,10-methylenetetrahydrofolate + H2O + glycine ⇌ L-serine + (6S)-5,6,7,8-tetrahydrofolate in the intracellular. 5,10-Methylenetetrahydrofolate:glycine hydroxymethyltransferase (EC 2.1.2.1), encoded by Alide2_2128 or Alide2_2541 or MetaCyc_GHU6_2153_MONOMER. KEGG R00945.
- L-serine + glyoxylate ⇌ glycine + 3-hydroxypyruvate in the intracellular. L-Serine:glyoxylate aminotransferase (EC 2.6.1.45), encoded by Alide2_2128. KEGG R00588.
- H(+) + NADH(2-) + 2-hydroxy-3-oxosuccinate(2-) ⇌ (2R,3S)-tartrate + NAD(+) in the intracellular. meso-tartrate:NAD+ oxidoreductase (EC 1.1.1.93, 1.3.1.7), encoded by Alide2_1344 or Alide2_1710. KEGG R02544, R02545.
- H(+) + NADH(2-) + 2-hydroxy-3-oxosuccinate(2-) ⇌ NAD(+) + L-tartrate in the intracellular. R06180 (EC 1.1.1.93), encoded by Alide2_1344 or Alide2_1710. KEGG R06180.
- H(+) + L-glutamine zwitterion + ADP + phosphate ⇌ NH4(+) + ATP + L-glutamate in the intracellular. L-Glutamate:ammonia ligase (ADP-forming) (EC 6.3.1.2), encoded by Alide2_1430 or Alide2_2078 or MetaCyc_GHU6_1447_MONOMER. KEGG R00253.
- 2 H(+) + 2 reduced ferredoxin + 2-oxoglutarate + L-glutamine zwitterion ⇌ 2 oxidized ferredoxin + 2 L-glutamate in the intracellular. L-glutamate:ferredoxin oxidoreductase (transaminating) (EC 1.4.7.1), encoded by MetaCyc_GHU6_815_MONOMER. KEGG R00021.
- 2 H2O + dioxygen ⇌ 2 hydrogen peroxide in the intracellular. hydrogen-peroxide:hydrogen-peroxide oxidoreductase (EC 1.11.1.21, 1.11.1.6), encoded by Alide2_1655 or MetaCyc_GHU6_1677_MONOMER. KEGG R00009.
- 2 H(+) + 3-phospho-D-glycerate + 2-phosphonatoglycolate(3-) ⇌ D-ribulose 1,5-bisphosphate(4-) + dioxygen in the intracellular. D-Ribulose 1,5-bisphosphate oxygenase (EC 4.1.1.-, 4.1.1.39), encoded by Alide2_0338 or Alide2_3628. KEGG R03140.
- H(+) + acetoacetyl-CoA(4-) + NADPH ⇌ (R)-3-hydroxybutanoyl-CoA(4-) + NADP(+) in the intracellular. (R)-3-Hydroxybutanoyl-CoA:NADP+ oxidoreductase (EC 1.1.1.36), encoded by Alide2_1719 or Alide2_2457. KEGG R01977.
- H2O + crotonoyl-CoA(4-) ⇌ (R)-3-hydroxybutanoyl-CoA(4-) in the intracellular. (3R)-3-Hydroxybutanoyl-CoA hydro-lyase (EC 1.1.1.36, 4.2.1.55), encoded by Alide2_2515. KEGG R03027.
- pyruvate + glyoxylate ⇌ 4-hydroxy-2-oxoglutarate(2-) in the intracellular. 4-hydroxy-2-oxoglutarate glyoxylate-lyase (pyruvate-forming) (EC 4.1.1.3, 4.1.2.14, 4.1.3.16), encoded by Alide2_3009. KEGG R00470.
- H2O + cis-aconitate(3-) ⇌ citrate in the intracellular. citrate hydro-lyase (cis-aconitate-forming) (EC 4.2.1.3, 4.2.1.4), encoded by Alide2_0975 or Alide2_1376 or Alide2_2102 or Alide2_2219 or MetaCyc_GHU6_2246_MONOMER or MetaCyc_GHU6_983_MONOMER or MetaCyc_GHU6_1388_MONOMER or MetaCyc_GHU6_2127_MONOMER. KEGG R01325.
- H2O + acetyl-CoA(4-) + oxaloacetate ⇌ H(+) + CoA + citrate in the intracellular. acetyl-CoA:oxaloacetate C-acetyltransferase (thioester-hydrolysing) (EC 2.3.3.1, 2.3.3.3, 4.1.3.7), encoded by Alide2_2209 or Alide2_3213 or Alide2_0147 or Alide2_0480 or Alide2_0486 or Alide2_1044 or Alide2_1463 or Alide2_1522 or Alide2_4096 or MetaCyc_GHU6_2236_MONOMER or MetaCyc_GHU6_3249_MONOMER. KEGG R00351.
- CoA + acetoacetyl-CoA(4-) ⇌ 2 acetyl-CoA(4-) in the intracellular. Acetyl-CoA:acetyl-CoA C-acetyltransferase (EC 2.3.1.16, 2.3.1.9), encoded by Alide2_0131 or Alide2_0157 or Alide2_1166 or Alide2_1511 or Alide2_1672 or Alide2_1838 or Alide2_2374 or Alide2_2456 or Alide2_2952 or Alide2_3219 or Alide2_3245 or Alide2_4115 or Alide2_4176 or Alide2_4259 or Alide2_4336. KEGG R00238.
- succinyl-CoA(5-) ⇌ (R)-methylmalonyl-CoA(5-) in the intracellular. (R)-Methylmalonyl-CoA CoA-carbonylmutase (EC 5.4.99.2), encoded by Alide2_2481. KEGG R00833.
- H(+) + (S)-methylmalonyl-CoA(5-) + ADP + phosphate ⇌ ATP + bicarbonate + propionyl-CoA(4-) in the intracellular. Propanoyl-CoA:carbon-dioxide ligase (ADP-forming) (EC 6.4.1.3), encoded by Alide2_2483 or Alide2_2484. KEGG R01859.